Histidine metabolism in an organism or community that the file does not name
Subsystem of Methylacidiphylum fumariolicum Pic - GEMv1.0.2 (asaldivar93/teaching_m_models), a genome-scale metabolic model of an organism or community that the file does not name. It holds 10 reactions and 9 genes.
The model file names no subsystems; reactions are grouped by the subsystem or pathway that their identifiers have in BiGG, VMH, KEGG or MetaCyc, so a group may be only a fragment of its pathway.

- 1-(5-phospho-beta-D-ribosyl)-ATP + H2O <=> 1-(5-phospho-beta-D-ribosyl)-AMP + diphosphate + H+ in the cytosol. Phosphoribosyl-ATP pyrophosphatase (EC 3.6.1.31), no gene assigned. Rhea 22829; KEGG R04035; MetaNetX MNXR146121.
- 1-(5-phospho-beta-D-ribosyl)-AMP + H2O <=> 1-(5-phospho-beta-D-ribosyl)-5-[(5-phosphoribosylamino)methylideneamino]imidazole-4-carboxamide in the cytosol. Phosphoribosyl-AMP cyclohydrolase (EC 3.5.4.19), encoded by hisI. Rhea 20050; KEGG R04037; MetaNetX MNXR146119.
- 1-(5-phospho-beta-D-ribosyl)-5-[(5-phosphoribosylamino)methylideneamino]imidazole-4-carboxamide <=> phosphoribulosylformimino-AICAR-phosphate in the cytosol. 1-(5-phosphoribosyl)-5-[(5-phosphoribosylamino)methylideneamino)imidazole-4-carboxamide isomerase (EC 5.3.1.16), encoded by hisA. Rhea 15470; KEGG R04640; MetaNetX MNXR103169.
- L-glutamine + phosphoribulosylformimino-AICAR-phosphate => 5-amino-1-(5-phospho-D-ribosyl)imidazole-4-carboxamide + D-erythro-1-(imidazol-4-yl)-glycerol 3-phosphate + L-glutamate + H+ in the cytosol. Imidazole-glycerol-3-phosphate synthase (EC 4.3.2.10), encoded by hisH or hisF. Rhea 24793; KEGG R04558; MetaNetX MNXR188249.
- D-erythro-1-(imidazol-4-yl)-glycerol 3-phosphate <=> 3-(imidazol-4-yl)-2-oxopropyl phosphate + H2O in the cytosol. Imidazoleglycerol-phosphate dehydratase (EC 4.2.1.19), encoded by hisB. Rhea 11041; KEGG R03457; MetaNetX MNXR100813.
- L-histidinol phosphate + 2-oxoglutarate <=> L-glutamate + 3-(imidazol-4-yl)-2-oxopropyl phosphate in the cytosol. Histidinol-phosphate transaminase (EC 2.6.1.9), encoded by hisC. Rhea 23747; KEGG R03243; MetaNetX MNXR95852.
- L-histidinol phosphate + H2O <=> histidinol + phosphate in the cytosol. Histidinol-phosphatase (EC 3.1.3.15), no gene assigned. Rhea 14466; KEGG R03013; MetaNetX MNXR100642.
- histidinol + 2 NAD+ + H2O <=> L-histidine + 2 NADH + 3 H+ in the cytosol. Histidinol dehydrogenase (EC 1.1.1.23), encoded by hisD. Rhea 20641; KEGG R01158; MetaNetX MNXR100587.
- ATP + α-D-ribose 5-phosphate => AMP + H+ + 5-phospho-alpha-D-ribose 1-diphosphate in the cytosol. Phosphoribosylpyrophosphate synthetase (EC 2.7.6.1), encoded by KZZ20_RS03325. Rhea 15612; KEGG R01049; MetaNetX MNXR146142.
- 1-(5-phospho-beta-D-ribosyl)-ATP + diphosphate <=> ATP + 5-phospho-alpha-D-ribose 1-diphosphate in the cytosol. ATP phosphoribosyltransferase (EC 2.4.2.17), encoded by hisG. Rhea 18476; KEGG R01071; MetaNetX MNXR153057.

Genes: hisD, hisI, KZZ20_RS03325, hisG, hisA, hisC, hisH, hisF, hisB